Glycolysis / gluconeogenesis in Saccharomyces cerevisiae S288C
Subsystem of Model Exported from COBRA Toolbox (hongzhonglu/yeast_GEM_multi_omics_analysis), a genome-scale metabolic model of Saccharomyces cerevisiae S288C. It holds 25 reactions and 42 genes.

1. mitochondrial alcohol dehydrogenase
   acetaldehyde + H+ + NADH => ethanol + NAD  (cytoplasm)
   Genes: ADH4 or ADH3

2. D-fructose 1-phosphate D-glyceraldehyde-3-phosphate-lyase
   D-fructose 1-phosphate <=> D-glyceraldehyde + dihydroxyacetone phosphate  (cytoplasm)
   Genes: FBA1

3. fructose-bisphosphate aldolase
   D-fructose 1,6-bisphosphate <=> dihydroxyacetone phosphate + glyceraldehyde 3-phosphate  (cytoplasm)
   Genes: FBA1

4. sedoheptulose 1,7-bisphosphate D-glyceraldehyde-3-phosphate-lyase
   sedoheptulose 1,7-bisphosphate <=> D-erythrose 4-phosphate + dihydroxyacetone phosphate  (cytoplasm)
   Genes: FBA1

5. triose-phosphate isomerase
   dihydroxyacetone phosphate <=> glyceraldehyde 3-phosphate  (cytoplasm)
   Genes: TPI1

6. glyceraldehyde-3-phosphate dehydrogenase
   glyceraldehyde 3-phosphate + NAD + phosphate <=> 1,3-bisphospho-D-glycerate + H+ + NADH  (cytoplasm)
   Genes: TDH3 or TDH1 or TDH2

7. diphosphoglyceromutase
   1,3-bisphospho-D-glycerate <=> 2,3-bisphospho-D-glyceric acid + H+  (cytoplasm)
   Genes: GPM1

8. phosphoglycerate kinase
   1,3-bisphospho-D-glycerate + ADP <=> 3-phosphonato-D-glycerate(3-) + ATP  (cytoplasm)
   Genes: PGK1

9. phosphoglycerate mutase
   3-phosphonato-D-glycerate(3-) <=> 2-phospho-D-glyceric acid  (cytoplasm)
   Genes: YOR283W or GPM1

10. enolase
   2-phospho-D-glyceric acid <=> H2O + phosphoenolpyruvate  (cytoplasm)
   Genes: ERR2 or ENO1 or ENO2 or ERR3 or ERR1

11. pyruvate kinase
   ADP + H+ + phosphoenolpyruvate => ATP + pyruvate  (cytoplasm)
   Genes: CDC19 or PYK2

12. pyruvate decarboxylase
   H+ + pyruvate => acetaldehyde + CO2  (cytoplasm)
   Genes: PDC6 or PDC1 or PDC5

13. aldehyde dehydrogenase (acetaldehyde, NADP)
   acetaldehyde + H2O + NADP(+) => acetate + 2 H+ + NADPH  (cytoplasm)
   Genes: ALD6

14. pyruvate decarboxylase (acetoin-forming)
   acetaldehyde + H+ + pyruvate => (R)-acetoin + CO2  (cytoplasm)
   Genes: PDC6 or PDC1 or PDC5

15. alcohol dehydrogenase, (acetaldehyde to ethanol)
   acetaldehyde + H+ + NADH => ethanol + NAD  (cytoplasm)
   Genes: ADH5 or ADH1

16. acetaldehyde dehydrogenase
   acetaldehyde + H2O + NAD => acetate + 2 H+ + NADH  (cytoplasm)
   Genes: HFD1 or ALD2 or ALD5 or ALD4
   Note: MetaNetX ID curated (PR #220) | KEGG ID curated (PR #220) | model.S(601,851) curated (PR #222)

17. hexokinase (D-fructose:ATP)
   ATP + D-fructose => ADP + D-fructose 6-phosphate + H+  (cytoplasm)
   Genes: NGK1 or HXK1 or HXK2

18. glucose-6-phosphate isomerase
   D-glucose 6-phosphate <=> D-fructose 6-phosphate  (cytoplasm)
   Genes: PGI1
   Note: alternative MetaNetX ID MNXR130328 (PR #220)

19. phosphofructokinase
   ATP + D-fructose 6-phosphate => ADP + D-fructose 1,6-bisphosphate + H+  (cytoplasm)
   Genes: PFK1 and PFK2

20. hexokinase (D-glucose:ATP)
   ATP + D-glucose => ADP + D-glucose 6-phosphate + H+  (cytoplasm)
   Genes: NGK1 or GLK1 or HXK1 or HXK2 or EMI2

21. hexokinase (D-mannose:ATP)
   ATP + D-mannose => ADP + D-mannose 6-phosphate + H+  (cytoplasm)
   Genes: NGK1 or HXK1 or HXK2

22. pyruvate dehydrogenase
   CoA + NAD + pyruvate => acetyl-CoA + CO2 + NADH  (cytoplasm)
   Genes: PDB1 and PDA1 and LPD1 and PDX1 and LAT1

23. alpha-D-Glucose 6-phosphate ketol-isomerase
   alpha-D-Glucose 6-phosphate <=> beta-D-Glucose 6-phosphate  (cytoplasm)
   Genes: YMR099C
   Note: added after new annotation (PR #142)

24. phosphofructokinase (s7p)
   ATP + sedoheptulose 7-phosphate => ADP + H+ + sedoheptulose 1,7-bisphosphate  (cytoplasm)
   Genes: PFK1 and PFK2

25. sedoheptulose bisphosphatase
   H2O + sedoheptulose 1,7-bisphosphate => phosphate + sedoheptulose 7-phosphate  (cytoplasm)
   Genes: SHB17
   Note: model.S(610,855) curated (PR #222)